1155766.14 (emmamglass/PATHGENN): Thiamine metabolism
Organism: Enterococcus faecium Aus0004
6 reactions and 6 genes.
The model file names no subsystems; reactions are grouped by the subsystem or pathway that their identifiers have in BiGG, VMH, KEGG or MetaCyc, so a group may be only a fragment of its pathway.
The model names genes by KEGG entries, such as efc:EFAU004_01244. These are probably homologs, not this organism's own genes.

- Toxopyrimidine + ATP <-> ADP + H+ + 4-Amino-5-phosphomethyl-2-methylpyrimidine in the cytosol. Hydroxymethylpyrimidine Kinase (Phosphorylating) (EC 2.7.1.49), encoded by efc:EFAU004_01244.
- 4-Amino-5-phosphomethyl-2-methylpyrimidine + ATP <-> 4-Amino-2-methyl-5-diphosphomethylpyrimidine + ADP in the cytosol. Hydroxymethylpyrimidine Phosphokinase (EC 2.7.4.7), encoded by efc:EFAU004_01244.
- Pyruvate + H+ + Glyceraldehyde3-phosphate -> 1-deoxy-D-xylulose5-phosphate + CO2 in the cytosol. 1-Deoxy-D-Xylulose-5-Phosphate Synthase (EC 2.2.1.7), encoded by efc:EFAU004_00860.
- Thiamin + ATP <-> AMP + TPP + H+ in the cytosol. Thiamine Pyrophosphokinase (EC 2.7.6.2), encoded by efc:EFAU004_02615.
- H2O + TPP <-> Phosphate + H+ + Thiamine phosphate in the cytosol. Thiamin Diphosphate Phosphohydrolase (EC 3.6.1.15), encoded by pvs:A1sIA79_00880 or psuu:Psuf_007680 or efc:EFAU004_02617.
- Thiamine phosphate + H2O -> Phosphate + H+ + Thiamin in the cytosol. Rxnqt-4191.D (EC 3.1.3.-, 3.1.3.100, 3.1.3.2), encoded by pvs:A1sIA79_00880 or psuu:Psuf_007680 or efc:EFAU004_02617.